One subsystem of Path2Models BMID000000140373, a genome-scale metabolic model of Thermoplasma acidophilum (strain ATCC 25905 / DSM 1728 / JCM 9062 / NBRC 15155 / AMRC-C165): 4 reactions and 4 genes.
The model assigns no subsystems; reactions are grouped by the KEGG pathway of their KEGG reaction, so a group may be only a fragment of its pathway. Arrows are two-way because the pipeline did not curate directions.

1. Benzoyl phosphate phosphohydrolase, EC 3.6.1.7
   H2O + Benzoyl phosphate <-> 2 H(+) + benzoate + phosphate  (intracellular)
   Genes: Ta0064m

2. benzoylformate carboxy-lyase (benzaldehyde-forming), EC 4.1.1.7
   H(+) + phenylglyoxylate <-> CO(2) + benzaldehyde  (intracellular)
   Genes: Ta0500 or Ta0780

3. 4-Hydroxybenzoylformate carboxy-lyase, EC 4.1.1.7
   H(+) + 4-hydroxyphenylglyoxylate <-> CO(2) + 4-hydroxybenzaldehyde  (intracellular)
   Genes: Ta0500 or Ta0780

4. (S)-3-Hydroxybutanoyl-CoA hydro-lyase, EC 4.2.1.-, 4.2.1.116, 4.2.1.17, 4.2.1.55
   H2O + crotonoyl-CoA(4-) <-> (S)-3-hydroxybutanoyl-CoA(4-)  (intracellular)
   Genes: Ta0291

Genes: Ta0064m, Ta0500, Ta0780, Ta0291

Subsystem: Aminobenzoate degradation